AGORA2 Escherichia coli 536: Fatty acid synthesis
Organism: Escherichia coli 536
132 reactions and 13 genes.

- 2-methylpropionyl-ACP,isobutyryl-ACP + H+ + Malonyl-[acyl-carrier protein] => 4-methyl-3-oxo-pentanoyl-ACP + acyl carrier protein + CO2 in the cytosol. 2-methylpropionyl-ACPmalonyl-[acyl-carrier-protein] C-acyltransferase (decarboxylating) (EC 2.3.1.41), encoded by ECP_RS05505 and ECP_RS05525.
- 4-methyl-3-oxo-pentanoyl-ACP + H+ + NADPH <=> 4-methyl-3-hydroxy-pentanoyl-ACP + NADP+ in the cytosol. 4-methyl-3-oxo-pentanoyl-ACPNADP+ oxidoreductase (EC 1.1.1.100), encoded by ECP_RS22700 or ECP_RS05515.
- 3-methylbutanoyl-ACP,isovaleryl-ACP + H+ + Malonyl-[acyl-carrier protein] => 5-methyl-3-oxo-hexanoyl-ACP + acyl carrier protein + CO2 in the cytosol. 3-methylbutanoyl-ACPmalonyl-[acyl-carrier-protein] C-acyltransferase (decarboxylating) (EC 2.3.1.41), encoded by ECP_RS05525 and ECP_RS05505.
- 5-methyl-3-oxo-hexanoyl-ACP + H+ + NADPH <=> 5-methyl-3-hydroxy-hexanoyl-ACP + NADP+ in the cytosol. 5-methyl-3-oxo-hexanoyl-ACPNADP+ oxidoreductase (EC 1.1.1.100), encoded by ECP_RS05515 or ECP_RS22700.
- 5-methyl-3-hydroxy-hexanoyl-ACP => 5-methyl-trans-hex-2-enoyl-ACP + H2O in the cytosol. 5-methyl-3-hydroxy-hexanoyl-ACP hydro-lyase (EC 4.2.1.59), no gene assigned.
- 5-methyl-trans-hex-2-enoyl-ACP + H+ + NADH => 5-methyl-hexanoyl-ACP + NAD+ in the cytosol. 5-methyl-trans-hex-2-enoyl-ACPNAD+ oxidoreductase (A-specific) (EC 1.3.1.9), encoded by ECP_RS06825.
- 5-methyl-hexanoyl-ACP + H+ + Malonyl-[acyl-carrier protein] => 7-methyl-3-oxo-octanoyl-ACP + acyl carrier protein + CO2 in the cytosol. 5-methyl-hexanoyl-ACPmalonyl-[acyl-carrier-protein] C-acyltransferase (decarboxylating) (EC 2.3.1.41), encoded by ECP_RS05505 and ECP_RS05525.
- 7-methyl-3-oxo-octanoyl-ACP + H+ + NADPH <=> 7-methyl-3-hydroxy-octanoyl-ACP + NADP+ in the cytosol. 7-methyl-3-oxo-octanoyl-ACPNADP+ oxidoreductase (EC 1.1.1.100), encoded by ECP_RS22700 or ECP_RS05515.
- 7-methyl-3-hydroxy-octanoyl-ACP => 7-methyl-trans-oct-2-enoyl-ACP + H2O in the cytosol. 7-methyl-3-hydroxy-octanoyl-ACP hydro-lyase (EC 4.2.1.59), no gene assigned.
- 7-methyl-trans-oct-2-enoyl-ACP + H+ + NADH => 7-methyl-octanoyl-ACP + NAD+ in the cytosol. 7-methyl-trans-oct-2-enoyl-ACPNAD+ oxidoreductase (A-specific) (EC 1.3.1.9), encoded by ECP_RS06825.
- 7-methyl-octanoyl-ACP + H+ + Malonyl-[acyl-carrier protein] => 9-methyl-3-oxo-decanoyl-ACP + acyl carrier protein + CO2 in the cytosol. 7-methyl-octanoyl-ACPmalonyl-[acyl-carrier-protein] C-acyltransferase (decarboxylating) (EC 2.3.1.41), encoded by ECP_RS05525 and ECP_RS05505.
- 9-methyl-3-oxo-decanoyl-ACP + H+ + NADPH <=> 9-methyl-3-hydroxy-decanoyl-ACP + NADP+ in the cytosol. 9-methyl-3-oxo-decanoyl-ACPNADP+ oxidoreductase (EC 1.1.1.100), encoded by ECP_RS05515 or ECP_RS22700.
- 9-methyl-3-hydroxy-decanoyl-ACP => 9-methyl-trans-dec-2-enoyl-ACP + H2O in the cytosol. 9-methyl-3-hydroxy-decanoyl-ACP hydro-lyase (EC 4.2.1.59), no gene assigned.
- 9-methyl-trans-dec-2-enoyl-ACP + H+ + NADH => 9-methyl-decanoyl-ACP + NAD+ in the cytosol. 9-methyl-trans-dec-2-enoyl-ACPNAD+ oxidoreductase (A-specific) (EC 1.3.1.9), encoded by ECP_RS06825.
- 9-methyl-decanoyl-ACP + H+ + Malonyl-[acyl-carrier protein] => 11-methyl-3-oxo-dodecanoyl-ACP + acyl carrier protein + CO2 in the cytosol. 9-methyl-decanoyl-ACPmalonyl-[acyl-carrier-protein] C-acyltransferase (decarboxylating) (EC 2.3.1.41), encoded by ECP_RS05505 and ECP_RS05525.
- 11-methyl-3-oxo-dodecanoyl-ACP + H+ + NADPH <=> 11-methyl-3-hydroxy-dodecanoyl-ACP + NADP+ in the cytosol. 11-methyl-3-oxo-dodecanoyl-ACPNADP+ oxidoreductase (EC 1.1.1.100), encoded by ECP_RS05515 or ECP_RS22700.
- 11-methyl-3-hydroxy-dodecanoyl-ACP => 11-methyl-trans-dodec-2-enoyl-ACP + H2O in the cytosol. 11-methyl-3-hydroxy-dodecanoyl-ACP hydro-lyase (EC 4.2.1.59), no gene assigned.
- 11-methyl-trans-dodec-2-enoyl-ACP + H+ + NADH => 11-methyl-dodecanoyl-ACP + NAD+ in the cytosol. 11-methyl-trans-dodec-2-enoyl-ACPNAD+ oxidoreductase (A-specific) (EC 1.3.1.9), encoded by ECP_RS06825.
- 11-methyl-dodecanoyl-ACP + H+ + Malonyl-[acyl-carrier protein] => 13-methyl-3-oxo-tetra-decanoyl-ACP + acyl carrier protein + CO2 in the cytosol. 11-methyl-dodecanoyl-ACPmalonyl-[acyl-carrier-protein] C-acyltransferase (decarboxylating) (EC 2.3.1.41), encoded by ECP_RS05505 and ECP_RS05525.
- 13-methyl-3-oxo-tetra-decanoyl-ACP + H+ + NADPH <=> 13-methyl-3-hydroxy-tetra-decanoyl-ACP + NADP+ in the cytosol. 13-methyl-3-oxo-tetra-decanoyl-ACPNADP+ oxidoreductase (EC 1.1.1.100), encoded by ECP_RS05515 or ECP_RS22700.
- 13-methyl-3-hydroxy-tetra-decanoyl-ACP => 13-methyl-trans-tetra-dec-2-enoyl-ACP + H2O in the cytosol. 13-methyl-3-hydroxy-tetra-decanoyl-ACP hydro-lyase (EC 4.2.1.59), no gene assigned.
- 13-methyl-trans-tetra-dec-2-enoyl-ACP + H+ + NADH => 13-methyl-tetra-decanoyl-ACP + NAD+ in the cytosol. 13-methyl-trans-tetra-dec-2-enoyl-ACPNAD+ oxidoreductase (A-specific) (EC 1.3.1.9), encoded by ECP_RS06825.
- 13-methyl-tetra-decanoyl-ACP + H+ + Malonyl-[acyl-carrier protein] => 15-methyl-3-oxo-hexa-decanoyl-ACP + acyl carrier protein + CO2 in the cytosol. 13-methyl-tetra-decanoyl-ACPmalonyl-[acyl-carrier-protein] C-acyltransferase (decarboxylating) (EC 2.3.1.41), encoded by ECP_RS05505 and ECP_RS05525.
- 15-methyl-3-oxo-hexa-decanoyl-ACP + H+ + NADPH <=> 15-methyl-3-hydroxy-hexa-decanoyl-ACP + NADP+ in the cytosol. 15-methyl-3-oxo-hexa-decanoyl-ACPNADP+ oxidoreductase (EC 1.1.1.100), encoded by ECP_RS22700 or ECP_RS05515.
- 15-methyl-3-hydroxy-hexa-decanoyl-ACP => 15-methyl-trans-hexa-dec-2-enoyl-ACP + H2O in the cytosol. 15-methyl-3-hydroxy-hexa-decanoyl-ACP hydro-lyase (EC 4.2.1.59), no gene assigned.
- 15-methyl-trans-hexa-dec-2-enoyl-ACP + H+ + NADH => 15-methyl-hexa-decanoyl-ACP + NAD+ in the cytosol. 15-methyl-trans-hexa-dec-2-enoyl-ACPNAD+ oxidoreductase (A-specific) (EC 1.3.1.9), encoded by ECP_RS06825.
- 2-methylbutanoyl-ACP,2-methylbutyryl-ACP + H+ + Malonyl-[acyl-carrier protein] => 4-methyl-3-oxo-hexanoyl-ACP + acyl carrier protein + CO2 in the cytosol. 4-methyl-3-oxo-hexanoyl-ACPmalonyl-[acyl-carrier-protein] C-acyltransferase (decarboxylating) (EC 2.3.1.41), encoded by ECP_RS05505 and ECP_RS05525.
- 4-methyl-3-oxo-hexanoyl-ACP + H+ + NADPH <=> 4-methyl-3-hydroxy-hexanoyl-ACP + NADP+ in the cytosol. 4-methyl-3-oxo-hexanoyl-ACPNADP+ oxidoreductase (EC 1.1.1.100), encoded by ECP_RS05515 or ECP_RS22700.
- 4-methyl-3-hydroxy-hexanoyl-ACP => 4-methyl-trans-hex-2-enoyl-ACP + H2O in the cytosol. 4-methyl-3-hydroxy-hexanoyl-ACP hydro-lyase (EC 4.2.1.59), no gene assigned.
- 4-methyl-trans-hex-2-enoyl-ACP + H+ + NADH => 4-methyl-hexanoyl-ACP + NAD+ in the cytosol. 4-methyl-trans-hex-2-enoyl-ACPNAD+ oxidoreductase (A-specific) (EC 1.3.1.9), encoded by ECP_RS06825.
- 4-methyl-hexanoyl-ACP + H+ + Malonyl-[acyl-carrier protein] => 6-methyl-3-oxo-octanoyl-ACP + acyl carrier protein + CO2 in the cytosol. 4-methyl-hexanoyl-ACPmalonyl-[acyl-carrier-protein] C-acyltransferase (decarboxylating) (EC 2.3.1.41), encoded by ECP_RS05525 and ECP_RS05505.
- 6-methyl-3-oxo-octanoyl-ACP + H+ + NADPH <=> 6-methyl-3-hydroxy-octanoyl-ACP + NADP+ in the cytosol. 6-methyl-3-oxo-octanoyl-ACPNADP+ oxidoreductase (EC 1.1.1.100), encoded by ECP_RS22700 or ECP_RS05515.
- 6-methyl-3-hydroxy-octanoyl-ACP => 6-methyl-trans-oct-2-enoyl-ACP + H2O in the cytosol. 6-methyl-3-hydroxy-octanoyl-ACP hydro-lyase (EC 4.2.1.59), no gene assigned.
- 6-methyl-trans-oct-2-enoyl-ACP + H+ + NADH => 6-methyl-octanoyl-ACP + NAD+ in the cytosol. 6-methyl-trans-oct-2-enoyl-ACPNAD+ oxidoreductase (A-specific) (EC 1.3.1.9), encoded by ECP_RS06825.
- 6-methyl-octanoyl-ACP + H+ + Malonyl-[acyl-carrier protein] => 8-methyl-3-oxo-decanoyl-ACP + acyl carrier protein + CO2 in the cytosol. 6-methyl-octanoyl-ACPmalonyl-[acyl-carrier-protein] C-acyltransferase (decarboxylating) (EC 2.3.1.41), encoded by ECP_RS05525 and ECP_RS05505.
- 8-methyl-3-oxo-decanoyl-ACP + H+ + NADPH <=> 8-methyl-3-hydroxy-decanoyl-ACP + NADP+ in the cytosol. 8-methyl-3-oxo-decanoyl-ACPNADP+ oxidoreductase (EC 1.1.1.100), encoded by ECP_RS05515 or ECP_RS22700.
- 8-methyl-3-hydroxy-decanoyl-ACP => 8-methyl-trans-dec-2-enoyl-ACP + H2O in the cytosol. 8-methyl-3-hydroxy-decanoyl-ACP hydro-lyase (EC 4.2.1.59), no gene assigned.
- 8-methyl-trans-dec-2-enoyl-ACP + H+ + NADH => 8-methyl-decanoyl-ACP + NAD+ in the cytosol. 8-methyl-trans-dec-2-enoyl-ACPNAD+ oxidoreductase (A-specific) (EC 1.3.1.9), encoded by ECP_RS06825.
- 8-methyl-decanoyl-ACP + H+ + Malonyl-[acyl-carrier protein] => 10-methyl-3-oxo-dodecanoyl-ACP + acyl carrier protein + CO2 in the cytosol. 8-methyl-decanoyl-ACPmalonyl-[acyl-carrier-protein] C-acyltransferase (decarboxylating) (EC 2.3.1.41), encoded by ECP_RS05525 and ECP_RS05505.
- 10-methyl-3-oxo-dodecanoyl-ACP + H+ + NADPH <=> 10-methyl-3-hydroxy-dodecanoyl-ACP + NADP+ in the cytosol. 10-methyl-3-oxo-dodecanoyl-ACPNADP+ oxidoreductase (EC 1.1.1.100), encoded by ECP_RS05515 or ECP_RS22700.
- 10-methyl-3-hydroxy-dodecanoyl-ACP => 10-methyl-trans-dodec-2-enoyl-ACP + H2O in the cytosol. 10-methyl-3-hydroxy-dodecanoyl-ACP hydro-lyase (EC 4.2.1.59), no gene assigned.
- 10-methyl-trans-dodec-2-enoyl-ACP + H+ + NADH => 10-methyl-dodecanoyl-ACP + NAD+ in the cytosol. 10-methyl-trans-dodec-2-enoyl-ACPNAD+ oxidoreductase (A-specific) (EC 1.3.1.9), encoded by ECP_RS06825.
- 10-methyl-dodecanoyl-ACP + H+ + Malonyl-[acyl-carrier protein] => 12-methyl-3-oxo-tetra-decanoyl-ACP + acyl carrier protein + CO2 in the cytosol. 10-methyl-dodecanoyl-ACPmalonyl-[acyl-carrier-protein] C-acyltransferase (decarboxylating) (EC 2.3.1.41), encoded by ECP_RS05505 and ECP_RS05525.
- 12-methyl-3-oxo-tetra-decanoyl-ACP + H+ + NADPH <=> 12-methyl-3-hydroxy-tetra-decanoyl-ACP + NADP+ in the cytosol. 12-methyl-3-oxo-tetra-decanoyl-ACPNADP+ oxidoreductase (EC 1.1.1.100), encoded by ECP_RS05515 or ECP_RS22700.
- 12-methyl-3-hydroxy-tetra-decanoyl-ACP => 12-methyl-trans-tetra-dec-2-enoyl-ACP + H2O in the cytosol. 12-methyl-3-hydroxy-tetra-decanoyl-ACP hydro-lyase (EC 4.2.1.59), no gene assigned.
- 12-methyl-trans-tetra-dec-2-enoyl-ACP + H+ + NADH => 12-methyl-tetra-decanoyl-ACP + NAD+ in the cytosol. 12-methyl-trans-tetra-dec-2-enoyl-ACPNAD+ oxidoreductase (A-specific) (EC 1.3.1.9), encoded by ECP_RS06825.
- 12-methyl-tetra-decanoyl-ACP + H+ + Malonyl-[acyl-carrier protein] => 14-methyl-3-oxo-hexa-decanoyl-ACP + acyl carrier protein + CO2 in the cytosol. 12-methyl-tetra-decanoyl-ACPmalonyl-[acyl-carrier-protein] C-acyltransferase (decarboxylating) (EC 2.3.1.41), encoded by ECP_RS05505 and ECP_RS05525.
- 14-methyl-3-oxo-hexa-decanoyl-ACP + H+ + NADPH <=> 14-methyl-3-hydroxy-hexa-decanoyl-ACP + NADP+ in the cytosol. 14-methyl-3-oxo-hexa-decanoyl-ACPNADP+ oxidoreductase (EC 1.1.1.100), encoded by ECP_RS05515 or ECP_RS22700.
- 14-methyl-3-hydroxy-hexa-decanoyl-ACP => 14-methyl-trans-hexa-dec-2-enoyl-ACP + H2O in the cytosol. 14-methyl-3-hydroxy-hexa-decanoyl-ACP hydro-lyase (EC 4.2.1.59), no gene assigned.
- 14-methyl-trans-hexa-dec-2-enoyl-ACP + H+ + NADH => 14-methyl-hexa-decanoyl-ACP + NAD+ in the cytosol. 14-methyl-trans-hexa-dec-2-enoyl-ACPNAD+ oxidoreductase (A-specific) (EC 1.3.1.9), encoded by ECP_RS06825.
- 10-methyl-trans-undec-2-enoyl-ACP + H+ + NADH => 10-methyl-undecanoyl-ACP + NAD+ in the cytosol. 10-methyl-trans-undec-2-enoyl-ACPNAD+ oxidoreductase (A-specific) (EC 1.3.1.9), encoded by ECP_RS06825.
- 10-methyl-undecanoyl-ACP + H+ + Malonyl-[acyl-carrier protein] => 12-methyl-3-oxo-tridecanoyl-ACP + acyl carrier protein + CO2 in the cytosol. 10-methyl-undecanoyl-ACPmalonyl-[acyl-carrier-protein] C-acyltransferase (decarboxylating) (EC 2.3.1.41), encoded by ECP_RS05525 and ECP_RS05505.
- 12-methyl-3-oxo-tridecanoyl-ACP + H+ + NADPH <=> 12-methyl-3-hydroxy-tridecanoyl-ACP + NADP+ in the cytosol. 12-methyl-3-oxo-tridecanoyl-ACPNADP+ oxidoreductase (EC 1.1.1.100), encoded by ECP_RS22700 or ECP_RS05515.
- 12-methyl-trans-tridec-2-enoyl-ACP + H+ + NADH => 12-methyl-tridecanoyl-ACP + NAD+ in the cytosol. 12-methyl-trans-tridec-2-enoyl-ACPNAD+ oxidoreductase (A-specific) (EC 1.3.1.9), encoded by ECP_RS06825.
- 12-methyl-tridecanoyl-ACP + H+ + Malonyl-[acyl-carrier protein] => 14-methyl-3-oxo-pentadecanoyl-ACP + acyl carrier protein + CO2 in the cytosol. 12-methyl-tridecanoyl-ACPmalonyl-[acyl-carrier-protein] C-acyltransferase (decarboxylating) (EC 2.3.1.41), encoded by ECP_RS05505 and ECP_RS05525.
- 14-methyl-3-oxo-pentadecanoyl-ACP + H+ + NADPH <=> 14-methyl-3-hydroxy-pentadecanoyl-ACP + NADP+ in the cytosol. 14-methyl-3-oxo-pentadecanoyl-ACPNADP+ oxidoreductase (EC 1.1.1.100), encoded by ECP_RS22700 or ECP_RS05515.
- 14-methyl-trans-pentadec-2-enoyl-ACP + H+ + NADH => 14-methyl-pentadecanoyl-ACP + NAD+ in the cytosol. 14-methyl-trans-pentadec-2-enoyl-ACPNAD+ oxidoreductase (A-specific) (EC 1.3.1.9), encoded by ECP_RS06825.
- 4-methyl-trans-pent-2-enoyl-ACP + H+ + NADH => 4-methyl-pentanoyl-ACP + NAD+ in the cytosol. 4-methyl-trans-pent-2-enoyl-ACPNAD+ oxidoreductase (A-specific) (EC 1.3.1.9), encoded by ECP_RS06825.
- 4-methyl-pentanoyl-ACP + H+ + Malonyl-[acyl-carrier protein] => 6-methyl-3-oxo-heptanoyl-ACP + acyl carrier protein + CO2 in the cytosol. 4-methyl-pentanoyl-ACPmalonyl-[acyl-carrier-protein] C-acyltransferase (decarboxylating) (EC 2.3.1.41), encoded by ECP_RS05525 and ECP_RS05505.
- 6-methyl-3-oxo-heptanoyl-ACP + H+ + NADPH <=> 6-methyl-3-hydroxy-heptanoyl-ACP + NADP+ in the cytosol. 6-methyl-3-oxo-heptanoyl-ACPNADP+ oxidoreductase (EC 1.1.1.100), encoded by ECP_RS22700 or ECP_RS05515.
- 6-methyl-trans-hept-2-enoyl-ACP + H+ + NADH => 6-methyl-heptanoyl-ACP + NAD+ in the cytosol. 6-methyl-trans-hept-2-enoyl-ACPNAD+ oxidoreductase (A-specific) (EC 1.3.1.9), encoded by ECP_RS06825.
- 6-methyl-heptanoyl-ACP + H+ + Malonyl-[acyl-carrier protein] => 8-methyl-3-oxo-nonanoyl-ACP + acyl carrier protein + CO2 in the cytosol. 6-methyl-heptanoyl-ACPmalonyl-[acyl-carrier-protein] C-acyltransferase (decarboxylating) (EC 2.3.1.41), encoded by ECP_RS05525 and ECP_RS05505.
- 8-methyl-3-oxo-nonanoyl-ACP + H+ + NADPH <=> 8-methyl-3-hydroxy-nonanoyl-ACP + NADP+ in the cytosol. 8-methyl-3-oxo-nonanoyl-ACPNADP+ oxidoreductase (EC 1.1.1.100), encoded by ECP_RS05515 or ECP_RS22700.
- 8-methyl-trans-non-2-enoyl-ACP + H+ + NADH => 8-methyl-nonanoyl-ACP + NAD+ in the cytosol. 8-methyl-trans-non-2-enoyl-ACPNAD+ oxidoreductase (A-specific) (EC 1.3.1.9), encoded by ECP_RS06825.
- 8-methyl-nonanoyl-ACP + H+ + Malonyl-[acyl-carrier protein] => 10-methyl-3-oxo-undecanoyl-ACP + acyl carrier protein + CO2 in the cytosol. 8-methyl-nonanoyl-ACPmalonyl-[acyl-carrier-protein] C-acyltransferase (decarboxylating) (EC 2.3.1.41), encoded by ECP_RS05505 and ECP_RS05525.
- 10-methyl-3-oxo-undecanoyl-ACP + H+ + NADPH <=> 10-methyl-3-hydroxy-undecanoyl-ACP + NADP+ in the cytosol. 10-methyl-3-oxo-undecanoyl-ACPNADP+ oxidoreductase (EC 1.1.1.100), encoded by ECP_RS22700 or ECP_RS05515.
- 2-Methylprop-2-enoyl-CoA + H2O => (S)-3-Hydroxyisobutyryl-CoA in the cytosol. 3-hydroxyacyl-CoA dehydratase (3-hydroxyisobutyryl-CoA) (EC 4.2.1.17), encoded by ECP_RS20640 or ECP_RS12125.
- (R)-3-hydroxybutanoyl-CoA(4-) <=> crotonoyl-CoA(4-) + H2O in the cytosol. 3-hydroxyacyl-CoA ((R)-3-hydroxybutanoyl-CoA) (EC 4.2.1.55), encoded by ECP_RS22690.
- (S)-3-hydroxybutanoyl-CoA(4-) <=> crotonoyl-CoA(4-) + H2O in the cytosol. 3-hydroxyacyl-CoA dehydratase (3-hydroxybutanoyl-CoA) (EC 4.2.1.17), encoded by ECP_RS12125 or ECP_RS20640.
- 2-methylcrotonoyl-CoA(4-) + H2O <=> (2S,3S)-3-hydroxy-2-methylbutanoyl-CoA(4-) in the cytosol. 2-Methylprop-2-enoyl-CoA (2-Methylbut-2-enoyl-CoA) (EC 4.2.1.17), encoded by ECP_RS12125 or ECP_RS20640.
- (2S,3S)-3-hydroxy-2-methylbutanoyl-CoA(4-) + NAD+ <=> 2-methylacetoacetyl-CoA(4-) + H+ + NADH in the cytosol. 3-hydroxyacyl-CoA dehydrogenase (2-Methylacetoacetyl-CoA) (EC 1.1.1.35), encoded by (unknown gene and (ECP_RS12125 or ECP_RS20640)) or (ECP_RS12125 or ECP_RS20640).
- ATP + CoA + tetradecanoate (n-C14:0) => AMP + Diphosphate + Tetradecanoyl-CoA (n-C14:0CoA) in the cytosol. Fatty-Acid- Coenzyme A Ligase (Tetradecanoate) (EC 6.2.1.3), encoded by WP_001295492.1 or ECP_RS08940.
- ATP + CoA + Hexadecanoate (n-C16:0) => AMP + Palmitoyl-CoA (n-C16:0CoA) + Diphosphate in the cytosol. C160 Fatty Acid Activation (EC 6.2.1.3), encoded by WP_001295492.1 or ECP_RS08940.
- ATP + CoA + Hexadecenoate (n-C16:1) <=> AMP + Hexadecenoyl-CoA (n-C16:1CoA) + Diphosphate in the cytosol. Fatty-Acid- Coenzyme A Ligase (Hexadecenoate), encoded by ECP_RS08940 or WP_001295492.1.
- ATP + CoA + octadecanoate (n-C18:0) => AMP + Diphosphate + Stearoyl-CoA (n-C18:0CoA) in the cytosol. C180 Fatty Acid Activation (EC 6.2.1.3), encoded by ECP_RS08940 or WP_001295492.1.
- ATP + CoA + octadecenoate (n-C18:1) => AMP + Octadecenoyl-CoA (n-C18:1CoA) + Diphosphate in the cytosol. C181 Fatty Acid Activation (EC 6.2.1.3), encoded by ECP_RS08940 or WP_001295492.1.
- ATP + CoA + Fatty acid (Anteiso-C15:0) <=> fa4coa,Anteiso-C15:0 CoA Anteisopentadecanoyl-CoA + AMP + Diphosphate in the cytosol. fatty-acid--CoA ligase (ANTEISO15) (EC 6.2.1.3), encoded by ECP_RS08940 or WP_001295492.1.
- ATP + CoA + Fatty acid (Anteiso-C17:0) <=> fa12coa,Anteiso-C17:0 CoA Anteisoheptadecanoyl-CoA + AMP + Diphosphate in the cytosol. fatty-acid--CoA ligase (ANTEISO17) (EC 6.2.1.3), encoded by ECP_RS08940 or WP_001295492.1.
- ATP + CoA + Fatty acid (Iso-C14:0) <=> AMP + fa1coa,Iso-C14:0 CoA Isotetradecanoyl-CoA + Diphosphate in the cytosol. fatty-acid--CoA ligase (ISO14) (EC 6.2.1.3), encoded by WP_001295492.1 or ECP_RS08940.
- ATP + CoA + Fatty acid (Iso-C15:0) <=> AMP + fa3coa,Iso-C15:0 CoA Isopentadecanoyl-CoA + Diphosphate in the cytosol. fatty-acid--CoA ligase (ISO15) (EC 6.2.1.3), encoded by WP_001295492.1 or ECP_RS08940.
- ATP + CoA + Fatty acid (iso-C16:0) <=> AMP + fa6coa,Iso-C16:0 CoA Isohexadecanoyl-CoA + Diphosphate in the cytosol. fatty-acid--CoA ligase (ISO16) (EC 6.2.1.3), encoded by WP_001295492.1 or ECP_RS08940.
- ATP + CoA + Fatty acid (Iso-C17:0) <=> AMP + fa11coa, Iso-C17:0 CoA Isoheptadecanoyl-CoA + Diphosphate in the cytosol. fatty-acid--CoA ligase (ISO17) (EC 6.2.1.3), encoded by ECP_RS08940 or WP_001295492.1.
- Acetoacetyl-CoA + H+ + NADH <=> (S)-3-hydroxybutanoyl-CoA(4-) + NAD+ in the cytosol. 3-hydroxyacyl-CoA dehydrogenase (acetoacetyl-CoA) (EC 1.1.1.35), encoded by ((ECP_RS20640 or ECP_RS12125) and unknown gene) or (ECP_RS20640 or ECP_RS12125).
- 3-Oxohexanoyl-CoA + H+ + NADH <=> (S)-3-Hydroxyhexanoyl-CoA + NAD+ in the cytosol. 3-hydroxyacyl-CoA dehydrogenase (3-oxohexanoyl-CoA) (EC 1.1.1.35), encoded by ((ECP_RS20640 or ECP_RS12125) and unknown gene) or (ECP_RS20640 or ECP_RS12125).
- 3-Oxooctanoyl-CoA + H+ + NADH <=> (S)-3-Hydroxyoctanoyl-CoA + NAD+ in the cytosol. 3-hydroxyacyl-CoA dehydrogenase (3-oxooctanoyl-CoA) (EC 1.1.1.35), encoded by (unknown gene and (ECP_RS12125 or ECP_RS20640)) or (ECP_RS20640 or ECP_RS12125).
- (S)-3-Hydroxyoctanoyl-CoA <=> H2O + trans-Oct-2-enoyl-CoA in the cytosol. 3-hydroxyacyl-CoA dehydratase (3-hydroxyoctanoyl-CoA) (EC 4.2.1.17), encoded by ECP_RS20640 or ECP_RS12125.
- 3-Oxodecanoyl-CoA + H+ + NADH <=> (S)-3-Hydroxydecanoyl-CoA + NAD+ in the cytosol. 3-hydroxyacyl-CoA dehydrogenase (3-oxodecanoyl-CoA) (EC 1.1.1.35), encoded by (unknown gene and (ECP_RS20640 or ECP_RS12125)) or (ECP_RS20640 or ECP_RS12125).
- (S)-3-Hydroxydecanoyl-CoA <=> trans-Dec-2-enoyl-CoA + H2O in the cytosol. 3-hydroxyacyl-CoA dehydratase (3-hydroxydecanoyl-CoA) (EC 4.2.1.17), encoded by ECP_RS12125 or ECP_RS20640.
- 3-Oxododecanoyl-CoA + H+ + NADH <=> (S)-3-Hydroxydodecanoyl-CoA + NAD+ in the cytosol. 3-hydroxyacyl-CoA dehydrogenase (3-oxododecanoyl-CoA) (EC 1.1.1.35), encoded by (unknown gene and (ECP_RS12125 or ECP_RS20640)) or (ECP_RS20640 or ECP_RS12125).
- (S)-3-Hydroxydodecanoyl-CoA <=> trans-Dodec-2-enoyl-CoA + H2O in the cytosol. 3-hydroxyacyl-CoA dehydratase (3-hydroxydodecanoyl-CoA) (EC 4.2.1.17), encoded by ECP_RS12125 or ECP_RS20640.
- 3-Oxotetradecanoyl-CoA + H+ + NADH <=> (S)-3-Hydroxytetradecanoyl-CoA + NAD+ in the cytosol. 3-hydroxyacyl-CoA dehydrogenase (3-oxotetradecanoyl-CoA) (EC 1.1.1.35), encoded by ((ECP_RS12125 or ECP_RS20640) and unknown gene) or (ECP_RS20640 or ECP_RS12125).
- (S)-3-Hydroxytetradecanoyl-CoA <=> H2O + trans-Tetradec-2-enoyl-CoA in the cytosol. 3-hydroxyacyl-CoA dehydratase (3-hydroxytetradecanoyl-CoA) (EC 4.2.1.17), encoded by ECP_RS12125 or ECP_RS20640.
- 3-oxopalmitoyl-CoA(4-) + H+ + NADH <=> (S)-3-Hydroxyhexadecanoyl-CoA + NAD+ in the cytosol. 3-hydroxyacyl-CoA dehydrogenase (3-oxohexadecanoyl-CoA) (EC 1.1.1.35), encoded by ((ECP_RS12125 or ECP_RS20640) and unknown gene) or (ECP_RS12125 or ECP_RS20640).
- (S)-3-Hydroxyhexadecanoyl-CoA <=> H2O + trans-Hexadec-2-enoyl-CoA in the cytosol. 3-hydroxyacyl-CoA dehydratase (3-hydroxyhexadecanoyl-CoA) (EC 4.2.1.17), encoded by ECP_RS20640 or ECP_RS12125.
- (3S)-3-Hydroxyadipyl-CoA + NAD+ => H+ + NADH + 3-Oxoadipyl-CoA in the cytosol. 3-hydroxyadipyl-CoA dehydrogenase (NADH) (EC 1.1.1.35), encoded by (unknown gene and (ECP_RS20640 or ECP_RS12125)) or (ECP_RS12125 or ECP_RS20640).
- Acetyl-ACP + H+ + Malonyl-[acyl-carrier protein] => acyl carrier protein + Acetoacetyl-ACP + CO2 in the cytosol. beta-ketoacyl-ACP synthase (EC 2.3.1.41), encoded by (ECP_RS05505 and ECP_RS05525) or ECP_RS12035.
- Acetoacetyl-ACP + H+ + NADPH <=> (3R)-3-Hydroxyacyl-[acyl-carrier protein] + NADP+ in the cytosol. 3-oxoacyl-[acyl-carrier-protein] reductase (n-C4:0) (EC 1.1.1.100), encoded by ECP_RS22700 or ECP_RS05515.
- (3R)-3-Hydroxyacyl-[acyl-carrier protein] => But-2-enoyl-[acyl-carrier protein] + H2O in the cytosol. 3-hydroxyacyl-[acyl-carrier-protein] dehydratase (n-C4:0) (EC 4.2.1.59), no gene assigned.
- But-2-enoyl-[acyl-carrier protein] + H+ + NADH => Butyryl-ACP (n-C4:0ACP) + NAD+ in the cytosol. enoyl-[acyl-carrier-protein] reductase (NADH) (n-C4:0) (EC 1.3.1.9), encoded by ECP_RS06825.
- Butyryl-ACP (n-C4:0ACP) + H+ + Malonyl-[acyl-carrier protein] => 3-Oxohexanoyl-[acyl-carrier protein] + acyl carrier protein + CO2 in the cytosol. 3-oxoacyl-[acyl-carrier-protein] synthase (n-C6:0) (EC 2.3.1.41), encoded by (ECP_RS05505 and ECP_RS05525) or ECP_RS12035.
- 3-Oxohexanoyl-[acyl-carrier protein] + H+ + NADPH <=> (R)-3-Hydroxyhexanoyl-[acyl-carrier protein] + NADP+ in the cytosol. 3-oxoacyl-[acyl-carrier-protein] reductase (n-C6:0) (EC 1.1.1.100), encoded by ECP_RS22700 or ECP_RS05515.
- (R)-3-Hydroxyhexanoyl-[acyl-carrier protein] => H2O + trans-Hex-2-enoyl-[acyl-carrier protein] in the cytosol. 3-hydroxyacyl-[acyl-carrier-protein] dehydratase (n-C6:0) (EC 4.2.1.59), no gene assigned.
- H+ + NADH + trans-Hex-2-enoyl-[acyl-carrier protein] => Hexanoyl-ACP (n-C6:0ACP) + NAD+ in the cytosol. enoyl-[acyl-carrier-protein] reductase (NADH) (n-C6:0) (EC 1.3.1.9), encoded by ECP_RS06825.
- H+ + Hexanoyl-ACP (n-C6:0ACP) + Malonyl-[acyl-carrier protein] => 3-Oxooctanoyl-[acyl-carrier protein] + acyl carrier protein + CO2 in the cytosol. 3-oxoacyl-[acyl-carrier-protein] synthase (n-C8:0) (EC 2.3.1.41), encoded by (ECP_RS05525 and ECP_RS05505) or ECP_RS12035.
- 3-Oxooctanoyl-[acyl-carrier protein] + H+ + NADPH <=> (R)-3-Hydroxyoctanoyl-[acyl-carrier protein] + NADP+ in the cytosol. 3-oxoacyl-[acyl-carrier-protein] reductase (n-C8:0) (EC 1.1.1.100), encoded by ECP_RS05515 or ECP_RS22700.
- (R)-3-Hydroxyoctanoyl-[acyl-carrier protein] => H2O + trans-Oct-2-enoyl-[acyl-carrier protein] in the cytosol. 3-hydroxyacyl-[acyl-carrier-protein] dehydratase (n-C8:0) (EC 4.2.1.59), no gene assigned.
- H+ + NADH + trans-Oct-2-enoyl-[acyl-carrier protein] => NAD+ + Octanoyl-ACP (n-C8:0ACP) in the cytosol. enoyl-[acyl-carrier-protein] reductase (NADH) (n-C8:0) (EC 1.3.1.9), encoded by ECP_RS06825.
- H+ + Malonyl-[acyl-carrier protein] + Octanoyl-ACP (n-C8:0ACP) => 3-Oxodecanoyl-[acyl-carrier protein] + acyl carrier protein + CO2 in the cytosol. 3-oxoacyl-[acyl-carrier-protein] synthase (n-C10:0) (EC 2.3.1.41), encoded by (ECP_RS05525 and ECP_RS05505) or ECP_RS12035.
- 3-Oxodecanoyl-[acyl-carrier protein] + H+ + NADPH <=> (R)-3-Hydroxydecanoyl-[acyl-carrier protein] + NADP+ in the cytosol. 3-oxoacyl-[acyl-carrier-protein] reductase (n-C10:0) (EC 1.1.1.100), encoded by ECP_RS22700 or ECP_RS05515.
- (R)-3-Hydroxydecanoyl-[acyl-carrier protein] => H2O + trans-Dec-2-enoyl-[acyl-carrier protein] in the cytosol. 3-hydroxyacyl-[acyl-carrier-protein] dehydratase (n-C10:0) (EC 4.2.1.59), no gene assigned.
- H+ + NADH + trans-Dec-2-enoyl-[acyl-carrier protein] => Decanoyl-ACP (n-C10:0ACP) + NAD+ in the cytosol. enoyl-[acyl-carrier-protein] reductase (NADH) (n-C10:0) (EC 1.3.1.9), encoded by ECP_RS06825.
- Decanoyl-ACP (n-C10:0ACP) + H+ + Malonyl-[acyl-carrier protein] => 3-Oxododecanoyl-[acyl-carrier protein] + acyl carrier protein + CO2 in the cytosol. 3-oxoacyl-[acyl-carrier-protein] synthase (n-C12:0) (EC 2.3.1.41), encoded by (ECP_RS05525 and ECP_RS05505) or ECP_RS12035.
- 3-Oxododecanoyl-[acyl-carrier protein] + H+ + NADPH <=> (R)-3-Hydroxydodecanoyl-[acyl-carrier protein] + NADP+ in the cytosol. 3-oxoacyl-[acyl-carrier-protein] reductase (n-C12:0) (EC 1.1.1.100), encoded by ECP_RS05515 or ECP_RS22700.
- (R)-3-Hydroxydodecanoyl-[acyl-carrier protein] => H2O + trans-Dodec-2-enoyl-[acyl-carrier protein] in the cytosol. 3-hydroxyacyl-[acyl-carrier-protein] dehydratase (n-C12:0) (EC 4.2.1.59), no gene assigned.
- H+ + NADH + trans-Dodec-2-enoyl-[acyl-carrier protein] => Dodecanoyl-ACP (n-C12:0ACP) + NAD+ in the cytosol. enoyl-[acyl-carrier-protein] reductase (NADH) (n-C12:0) (EC 1.3.1.9), encoded by ECP_RS06825.
- Dodecanoyl-ACP (n-C12:0ACP) + H+ + Malonyl-[acyl-carrier protein] => 3-Oxotetradecanoyl-[acyl-carrier protein] + acyl carrier protein + CO2 in the cytosol. 3-oxoacyl-[acyl-carrier-protein] synthase (n-C14:0) (EC 2.3.1.41), encoded by (ECP_RS05505 and ECP_RS05525) or ECP_RS12035.
- 3-Oxotetradecanoyl-[acyl-carrier protein] + H+ + NADPH <=> (R)-3-Hydroxytetradecanoyl-[acyl-carrier protein] + NADP+ in the cytosol. 3-oxoacyl-[acyl-carrier-protein] reductase (n-C14:0) (EC 1.1.1.100), encoded by ECP_RS22700 or ECP_RS05515.
- (R)-3-Hydroxytetradecanoyl-[acyl-carrier protein] => H2O + trans-Tetradec-2-enoyl-[acyl-carrier protein] in the cytosol. 3-hydroxyacyl-[acyl-carrier-protein] dehydratase (n-C14:0) (EC 4.2.1.59), no gene assigned.
- H+ + NADH + trans-Tetradec-2-enoyl-[acyl-carrier protein] => Myristoyl-ACP (n-C14:0ACP) + NAD+ in the cytosol. enoyl-[acyl-carrier-protein] reductase (NADH) (n-C14:0) (EC 1.3.1.9), encoded by ECP_RS06825.
- H+ + Malonyl-[acyl-carrier protein] + Myristoyl-ACP (n-C14:0ACP) => 3-Oxohexadecanoyl-[acyl-carrier protein] + acyl carrier protein + CO2 in the cytosol. 3-oxoacyl-[acyl-carrier-protein] synthase (n-C16:0) (EC 2.3.1.41), encoded by (ECP_RS05505 and ECP_RS05525) or ECP_RS12035.
- 3-Oxohexadecanoyl-[acyl-carrier protein] + H+ + NADPH <=> R-3-hydroxypalmitoyl-[acyl-carrier protein] + NADP+ in the cytosol. 3-oxoacyl-[acyl-carrier-protein] reductase (n-C16:0) (EC 1.1.1.100), encoded by ECP_RS22700 or ECP_RS05515.
- R-3-hydroxypalmitoyl-[acyl-carrier protein] => H2O + trans-Hexadec-2-enoyl-[acyl-carrier protein] in the cytosol. 3-hydroxyacyl-[acyl-carrier-protein] dehydratase (n-C16:0) (EC 4.2.1.59), no gene assigned.
- H+ + NADH + trans-Hexadec-2-enoyl-[acyl-carrier protein] => NAD+ + Palmitoyl-ACP (n-C16:0ACP) in the cytosol. enoyl-[acyl-carrier-protein] reductase (NADH) (n-C16:0) (EC 1.3.1.9), encoded by ECP_RS06825.
- H+ + Malonyl-[acyl-carrier protein] + Palmitoyl-ACP (n-C16:0ACP) => 3-Oxooctadecanoyl-[acyl-carrier protein] + acyl carrier protein + CO2 in the cytosol. 3-oxoacyl-[acyl-carrier-protein] synthase (n-C18:0) (EC 2.3.1.41), encoded by ECP_RS05525 and ECP_RS05505.
- 3-Oxooctadecanoyl-[acyl-carrier protein] + H+ + NADPH <=> (R)-3-Hydroxyoctadecanoyl-[acyl-carrier protein] + NADP+ in the cytosol. 3-oxoacyl-[acyl-carrier-protein] reductase (n-C18:0) (EC 1.1.1.100), encoded by ECP_RS22700 or ECP_RS05515.
- (R)-3-Hydroxyoctadecanoyl-[acyl-carrier protein] => H2O + trans-octadec-2-enoyl-[acyl-carrier protein] in the cytosol. 3-hydroxyacyl-[acyl-carrier-protein] dehydratase (n-C18:0) (EC 4.2.1.59), no gene assigned.
- H+ + NADH + trans-octadec-2-enoyl-[acyl-carrier protein] => NAD+ + Octadecanoyl-ACP (n-C18:0ACP) in the cytosol. enoyl-[acyl-carrier-protein] reductase (NADH) (n-C18:0) (EC 1.3.1.9), encoded by ECP_RS06825.
- docosanoylcoa + H2O <=> CoA + Behenic acid + H+ in the cytosol. Palmitoyl Coenzyme A Hydrolase, encoded by ECP_RS11175 or ECP_RS02100.
- H2O + tetracosanoyl-CoA (n-C24:0CoA) <=> CoA + H+ + lignocerate in the cytosol. Palmitoyl Coenzyme A Hydrolase (EC 3.1.2.2), encoded by ECP_RS02100 or ECP_RS11175.
- H2O + nervonyl coenzyme A <=> CoA + H+ + nervonate in the cytosol. RE3237, encoded by ECP_RS11175 or ECP_RS02100.
- 11-cis-eicosenoyl-CoA + H2O <=> Eicosenoic acid + CoA + H+ in the cytosol. RE3238, encoded by ECP_RS11175 or ECP_RS02100.
- cis-13-docosenoyl-CoA + H2O <=> CoA + docosenoic acid (C22:1) + H+ in the cytosol. RE3239, encoded by ECP_RS11175 or ECP_RS02100.

Genes: ECP_RS22700, ECP_RS05515, ECP_RS05525, ECP_RS05505, ECP_RS12035, ECP_RS06825, ECP_RS12125, ECP_RS20640, ECP_RS22690, WP_001295492.1, ECP_RS08940, ECP_RS11175, ECP_RS02100